# Ascorbate and aldarate metabolism - Desulfovibrio sp. 86
KEGG pathway delf00053
Organism: Desulfovibrio sp. 86 (Prokaryotes > Bacteria > Thermodesulfobacteriota > Desulfovibrio)
Projected from a reference pathway through KEGG orthologs, so not all of it need apply to this organism.
Only part of this genome's gene assignments is listed here.
Class: Metabolism > Carbohydrate metabolism

Reactions
  UDP-glucose => UDP-glucuronate. UDP-glucose + H2O + 2 NAD+ <=> UDP-glucuronate + 2 NADH + 2 H+ (R00286, EC 1.1.1.22). Catalysed by UDPglucose 6-dehydrogenase: tuaD (DESU86_0052).
  D-Glucuronolactone <=> D-Glucarate. D-Glucuronolactone + NAD+ + 2 H2O <=> D-Glucarate + NADH + H+ (R02957, EC 1.2.1.3). Catalysed by aldehyde dehydrogenase (NAD+): aldA (DESU86_1067).
  2,5-Dioxopentanoate <=> 2-Oxoglutarate. 2,5-Dioxopentanoate + NADP+ + H2O <=> 2-Oxoglutarate + NADPH + H+ (R00264, EC 1.2.1.3). Catalysed by aldehyde dehydrogenase (NAD+): aldA.

Modules complete in this genome
  UDP-GlcA/GalA biosynthesis, UDP-Glc => UDP-GlcA => UDP-GalA (M00999)
